ecModel_batch (SysBioChalmers/EnzymeConstrained_humanModels): Vitamin E metabolism (part 3 of 4)
Organism: Homo sapiens
518 reactions and 55 genes.

reaction | equation | compartment | EC | gene rule | PMID
(No22) | 8.4175e-07 prot_Q8N9L9 [extracellular] + pmet_HMR_6436 [mitochondria] -> 3-carboxy-alpha-chromanol [mitochondria] + AMP [mitochondria] + 2 H+ [mitochondria] + H2O2 [mitochondria] + NADH [mitochondria] + PPi [mitochondria] + propanoyl-CoA [mitochondria] | several | - | ACOT4 | -
(No23) | 8.4175e-07 prot_Q86TX2 [extracellular] + pmet_HMR_6436 [mitochondria] -> 3-carboxy-alpha-chromanol [mitochondria] + AMP [mitochondria] + 2 H+ [mitochondria] + H2O2 [mitochondria] + NADH [mitochondria] + PPi [mitochondria] + propanoyl-CoA [mitochondria] | several | - | ACOT1 | -
(No24) | 4.5612e-06 prot_Q9UHK6 [extracellular] + pmet_HMR_6436 [mitochondria] -> 3-carboxy-alpha-chromanol [mitochondria] + AMP [mitochondria] + 2 H+ [mitochondria] + H2O2 [mitochondria] + NADH [mitochondria] + PPi [mitochondria] + propanoyl-CoA [mitochondria] | several | - | AMACR | -
(No2) | 1.5288e-07 prot_Q99714 [extracellular] + pmet_HMR_6486 [mitochondria] -> 7-carboxy-alpha-chromanol [mitochondria] + AMP [mitochondria] + 2 H+ [mitochondria] + H2O2 [mitochondria] + NADH [mitochondria] + PPi [mitochondria] + propanoyl-CoA [mitochondria] | several | - | HSD17B10 | -
(No3) | 2.3837e-06 prot_P40939 [extracellular] + pmet_HMR_6486 [mitochondria] -> 7-carboxy-alpha-chromanol [mitochondria] + AMP [mitochondria] + 2 H+ [mitochondria] + H2O2 [mitochondria] + NADH [mitochondria] + PPi [mitochondria] + propanoyl-CoA [mitochondria] | several | - | HADHA | -
(No4) | 12.8601 prot_O15254 [extracellular] + pmet_HMR_6486 [mitochondria] -> 7-carboxy-alpha-chromanol [mitochondria] + AMP [mitochondria] + 2 H+ [mitochondria] + H2O2 [mitochondria] + NADH [mitochondria] + PPi [mitochondria] + propanoyl-CoA [mitochondria] | several | - | ACOX3 | -
(No5) | 8.4175e-07 prot_O00154 [extracellular] + pmet_HMR_6486 [mitochondria] -> 7-carboxy-alpha-chromanol [mitochondria] + AMP [mitochondria] + 2 H+ [mitochondria] + H2O2 [mitochondria] + NADH [mitochondria] + PPi [mitochondria] + propanoyl-CoA [mitochondria] | several | - | ACOT7 | -
(No6) | 1.5964e-07 prot_O14734 [extracellular] + pmet_HMR_6486 [mitochondria] -> 7-carboxy-alpha-chromanol [mitochondria] + AMP [mitochondria] + 2 H+ [mitochondria] + H2O2 [mitochondria] + NADH [mitochondria] + PPi [mitochondria] + propanoyl-CoA [mitochondria] | several | - | ACOT8 | -
(No7) | 8.4175e-07 prot_P49753 [extracellular] + pmet_HMR_6486 [mitochondria] -> 7-carboxy-alpha-chromanol [mitochondria] + AMP [mitochondria] + 2 H+ [mitochondria] + H2O2 [mitochondria] + NADH [mitochondria] + PPi [mitochondria] + propanoyl-CoA [mitochondria] | several | - | ACOT2 | -
(No8) | 4.9017e-08 prot_P30084 [extracellular] + pmet_HMR_6486 [mitochondria] -> 7-carboxy-alpha-chromanol [mitochondria] + AMP [mitochondria] + 2 H+ [mitochondria] + H2O2 [mitochondria] + NADH [mitochondria] + PPi [mitochondria] + propanoyl-CoA [mitochondria] | several | - | ECHS1 | -
(No9) | 4.6296e-05 prot_Q6PCB7 [extracellular] + pmet_HMR_6486 [mitochondria] -> 7-carboxy-alpha-chromanol [mitochondria] + AMP [mitochondria] + 2 H+ [mitochondria] + H2O2 [mitochondria] + NADH [mitochondria] + PPi [mitochondria] + propanoyl-CoA [mitochondria] | several | - | SLC27A1 | -
(No10) | 1.4172e-06 prot_P51659 [extracellular] + pmet_HMR_6486 [mitochondria] -> 7-carboxy-alpha-chromanol [mitochondria] + AMP [mitochondria] + 2 H+ [mitochondria] + H2O2 [mitochondria] + NADH [mitochondria] + PPi [mitochondria] + propanoyl-CoA [mitochondria] | several | - | HSD17B4 | -
(No11) | 8.4175e-07 prot_Q14032 [extracellular] + pmet_HMR_6486 [mitochondria] -> 7-carboxy-alpha-chromanol [mitochondria] + AMP [mitochondria] + 2 H+ [mitochondria] + H2O2 [mitochondria] + NADH [mitochondria] + PPi [mitochondria] + propanoyl-CoA [mitochondria] | several | - | BAAT | -
(No12) | 1.8769e-05 prot_P55084 [extracellular] + pmet_HMR_6486 [mitochondria] -> 7-carboxy-alpha-chromanol [mitochondria] + AMP [mitochondria] + 2 H+ [mitochondria] + H2O2 [mitochondria] + NADH [mitochondria] + PPi [mitochondria] + propanoyl-CoA [mitochondria] | several | - | HADHB | -
(No13) | 1.5288e-07 prot_Q16836 [extracellular] + pmet_HMR_6486 [mitochondria] -> 7-carboxy-alpha-chromanol [mitochondria] + AMP [mitochondria] + 2 H+ [mitochondria] + H2O2 [mitochondria] + NADH [mitochondria] + PPi [mitochondria] + propanoyl-CoA [mitochondria] | several | - | HADH | -
(No14) | 0.0095785 prot_O14975 [extracellular] + pmet_HMR_6486 [mitochondria] -> 7-carboxy-alpha-chromanol [mitochondria] + AMP [mitochondria] + 2 H+ [mitochondria] + H2O2 [mitochondria] + NADH [mitochondria] + PPi [mitochondria] + propanoyl-CoA [mitochondria] | several | - | SLC27A2 | -
(No15) | 4.6296e-05 prot_Q5K4L6 [extracellular] + pmet_HMR_6486 [mitochondria] -> 7-carboxy-alpha-chromanol [mitochondria] + AMP [mitochondria] + 2 H+ [mitochondria] + H2O2 [mitochondria] + NADH [mitochondria] + PPi [mitochondria] + propanoyl-CoA [mitochondria] | several | - | SLC27A3 | -
(No16) | 4.6296e-05 prot_Q4L235 [extracellular] + pmet_HMR_6486 [mitochondria] -> 7-carboxy-alpha-chromanol [mitochondria] + AMP [mitochondria] + 2 H+ [mitochondria] + H2O2 [mitochondria] + NADH [mitochondria] + PPi [mitochondria] + propanoyl-CoA [mitochondria] | several | - | AASDH | -
(No17) | 12.8601 prot_Q15067 [extracellular] + pmet_HMR_6486 [mitochondria] -> 7-carboxy-alpha-chromanol [mitochondria] + AMP [mitochondria] + 2 H+ [mitochondria] + H2O2 [mitochondria] + NADH [mitochondria] + PPi [mitochondria] + propanoyl-CoA [mitochondria] | several | - | ACOX1 | -
(No18) | 4.6296e-05 prot_Q96CM8 [extracellular] + pmet_HMR_6486 [mitochondria] -> 7-carboxy-alpha-chromanol [mitochondria] + AMP [mitochondria] + 2 H+ [mitochondria] + H2O2 [mitochondria] + NADH [mitochondria] + PPi [mitochondria] + propanoyl-CoA [mitochondria] | several | - | ACSF2 | -
(No19) | 4.6296e-05 prot_Q6P1M0 [extracellular] + pmet_HMR_6486 [mitochondria] -> 7-carboxy-alpha-chromanol [mitochondria] + AMP [mitochondria] + 2 H+ [mitochondria] + H2O2 [mitochondria] + NADH [mitochondria] + PPi [mitochondria] + propanoyl-CoA [mitochondria] | several | - | SLC27A4 | -
(No20) | 1.8769e-05 prot_P42765 [extracellular] + pmet_HMR_6486 [mitochondria] -> 7-carboxy-alpha-chromanol [mitochondria] + AMP [mitochondria] + 2 H+ [mitochondria] + H2O2 [mitochondria] + NADH [mitochondria] + PPi [mitochondria] + propanoyl-CoA [mitochondria] | several | - | ACAA2 | -
(No21) | 4.6296e-05 prot_Q4G176 [extracellular] + pmet_HMR_6486 [mitochondria] -> 7-carboxy-alpha-chromanol [mitochondria] + AMP [mitochondria] + 2 H+ [mitochondria] + H2O2 [mitochondria] + NADH [mitochondria] + PPi [mitochondria] + propanoyl-CoA [mitochondria] | several | - | ACSF3 | -
(No22) | 8.4175e-07 prot_Q8N9L9 [extracellular] + pmet_HMR_6486 [mitochondria] -> 7-carboxy-alpha-chromanol [mitochondria] + AMP [mitochondria] + 2 H+ [mitochondria] + H2O2 [mitochondria] + NADH [mitochondria] + PPi [mitochondria] + propanoyl-CoA [mitochondria] | several | - | ACOT4 | -
(No23) | 8.4175e-07 prot_Q86TX2 [extracellular] + pmet_HMR_6486 [mitochondria] -> 7-carboxy-alpha-chromanol [mitochondria] + AMP [mitochondria] + 2 H+ [mitochondria] + H2O2 [mitochondria] + NADH [mitochondria] + PPi [mitochondria] + propanoyl-CoA [mitochondria] | several | - | ACOT1 | -
(No24) | 4.5612e-06 prot_Q9UHK6 [extracellular] + pmet_HMR_6486 [mitochondria] -> 7-carboxy-alpha-chromanol [mitochondria] + AMP [mitochondria] + 2 H+ [mitochondria] + H2O2 [mitochondria] + NADH [mitochondria] + PPi [mitochondria] + propanoyl-CoA [mitochondria] | several | - | AMACR | -
(No2) | 1.5288e-07 prot_Q99714 [extracellular] + pmet_HMR_6484 [mitochondria] -> 9-carboxy-alpha-chromanol [mitochondria] + acetyl-CoA [mitochondria] + AMP [mitochondria] + 2 H+ [mitochondria] + H2O2 [mitochondria] + NADH [mitochondria] + PPi [mitochondria] | several | - | HSD17B10 | -
(No3) | 2.3837e-06 prot_P40939 [extracellular] + pmet_HMR_6484 [mitochondria] -> 9-carboxy-alpha-chromanol [mitochondria] + acetyl-CoA [mitochondria] + AMP [mitochondria] + 2 H+ [mitochondria] + H2O2 [mitochondria] + NADH [mitochondria] + PPi [mitochondria] | several | - | HADHA | -
(No4) | 12.8601 prot_O15254 [extracellular] + pmet_HMR_6484 [mitochondria] -> 9-carboxy-alpha-chromanol [mitochondria] + acetyl-CoA [mitochondria] + AMP [mitochondria] + 2 H+ [mitochondria] + H2O2 [mitochondria] + NADH [mitochondria] + PPi [mitochondria] | several | - | ACOX3 | -
(No5) | 8.4175e-07 prot_O00154 [extracellular] + pmet_HMR_6484 [mitochondria] -> 9-carboxy-alpha-chromanol [mitochondria] + acetyl-CoA [mitochondria] + AMP [mitochondria] + 2 H+ [mitochondria] + H2O2 [mitochondria] + NADH [mitochondria] + PPi [mitochondria] | several | - | ACOT7 | -
(No6) | 1.5964e-07 prot_O14734 [extracellular] + pmet_HMR_6484 [mitochondria] -> 9-carboxy-alpha-chromanol [mitochondria] + acetyl-CoA [mitochondria] + AMP [mitochondria] + 2 H+ [mitochondria] + H2O2 [mitochondria] + NADH [mitochondria] + PPi [mitochondria] | several | - | ACOT8 | -
(No7) | 8.4175e-07 prot_P49753 [extracellular] + pmet_HMR_6484 [mitochondria] -> 9-carboxy-alpha-chromanol [mitochondria] + acetyl-CoA [mitochondria] + AMP [mitochondria] + 2 H+ [mitochondria] + H2O2 [mitochondria] + NADH [mitochondria] + PPi [mitochondria] | several | - | ACOT2 | -
(No8) | 4.9017e-08 prot_P30084 [extracellular] + pmet_HMR_6484 [mitochondria] -> 9-carboxy-alpha-chromanol [mitochondria] + acetyl-CoA [mitochondria] + AMP [mitochondria] + 2 H+ [mitochondria] + H2O2 [mitochondria] + NADH [mitochondria] + PPi [mitochondria] | several | - | ECHS1 | -
(No9) | 4.6296e-05 prot_Q6PCB7 [extracellular] + pmet_HMR_6484 [mitochondria] -> 9-carboxy-alpha-chromanol [mitochondria] + acetyl-CoA [mitochondria] + AMP [mitochondria] + 2 H+ [mitochondria] + H2O2 [mitochondria] + NADH [mitochondria] + PPi [mitochondria] | several | - | SLC27A1 | -
(No10) | 1.4172e-06 prot_P51659 [extracellular] + pmet_HMR_6484 [mitochondria] -> 9-carboxy-alpha-chromanol [mitochondria] + acetyl-CoA [mitochondria] + AMP [mitochondria] + 2 H+ [mitochondria] + H2O2 [mitochondria] + NADH [mitochondria] + PPi [mitochondria] | several | - | HSD17B4 | -
(No11) | 8.4175e-07 prot_Q14032 [extracellular] + pmet_HMR_6484 [mitochondria] -> 9-carboxy-alpha-chromanol [mitochondria] + acetyl-CoA [mitochondria] + AMP [mitochondria] + 2 H+ [mitochondria] + H2O2 [mitochondria] + NADH [mitochondria] + PPi [mitochondria] | several | - | BAAT | -
(No12) | 1.8769e-05 prot_P55084 [extracellular] + pmet_HMR_6484 [mitochondria] -> 9-carboxy-alpha-chromanol [mitochondria] + acetyl-CoA [mitochondria] + AMP [mitochondria] + 2 H+ [mitochondria] + H2O2 [mitochondria] + NADH [mitochondria] + PPi [mitochondria] | several | - | HADHB | -
(No13) | 1.5288e-07 prot_Q16836 [extracellular] + pmet_HMR_6484 [mitochondria] -> 9-carboxy-alpha-chromanol [mitochondria] + acetyl-CoA [mitochondria] + AMP [mitochondria] + 2 H+ [mitochondria] + H2O2 [mitochondria] + NADH [mitochondria] + PPi [mitochondria] | several | - | HADH | -
(No14) | 0.0095785 prot_O14975 [extracellular] + pmet_HMR_6484 [mitochondria] -> 9-carboxy-alpha-chromanol [mitochondria] + acetyl-CoA [mitochondria] + AMP [mitochondria] + 2 H+ [mitochondria] + H2O2 [mitochondria] + NADH [mitochondria] + PPi [mitochondria] | several | - | SLC27A2 | -
(No15) | 4.6296e-05 prot_Q5K4L6 [extracellular] + pmet_HMR_6484 [mitochondria] -> 9-carboxy-alpha-chromanol [mitochondria] + acetyl-CoA [mitochondria] + AMP [mitochondria] + 2 H+ [mitochondria] + H2O2 [mitochondria] + NADH [mitochondria] + PPi [mitochondria] | several | - | SLC27A3 | -
(No16) | 4.6296e-05 prot_Q4L235 [extracellular] + pmet_HMR_6484 [mitochondria] -> 9-carboxy-alpha-chromanol [mitochondria] + acetyl-CoA [mitochondria] + AMP [mitochondria] + 2 H+ [mitochondria] + H2O2 [mitochondria] + NADH [mitochondria] + PPi [mitochondria] | several | - | AASDH | -
(No17) | 12.8601 prot_Q15067 [extracellular] + pmet_HMR_6484 [mitochondria] -> 9-carboxy-alpha-chromanol [mitochondria] + acetyl-CoA [mitochondria] + AMP [mitochondria] + 2 H+ [mitochondria] + H2O2 [mitochondria] + NADH [mitochondria] + PPi [mitochondria] | several | - | ACOX1 | -
(No18) | 4.6296e-05 prot_Q96CM8 [extracellular] + pmet_HMR_6484 [mitochondria] -> 9-carboxy-alpha-chromanol [mitochondria] + acetyl-CoA [mitochondria] + AMP [mitochondria] + 2 H+ [mitochondria] + H2O2 [mitochondria] + NADH [mitochondria] + PPi [mitochondria] | several | - | ACSF2 | -
(No19) | 4.6296e-05 prot_Q6P1M0 [extracellular] + pmet_HMR_6484 [mitochondria] -> 9-carboxy-alpha-chromanol [mitochondria] + acetyl-CoA [mitochondria] + AMP [mitochondria] + 2 H+ [mitochondria] + H2O2 [mitochondria] + NADH [mitochondria] + PPi [mitochondria] | several | - | SLC27A4 | -
(No20) | 1.8769e-05 prot_P42765 [extracellular] + pmet_HMR_6484 [mitochondria] -> 9-carboxy-alpha-chromanol [mitochondria] + acetyl-CoA [mitochondria] + AMP [mitochondria] + 2 H+ [mitochondria] + H2O2 [mitochondria] + NADH [mitochondria] + PPi [mitochondria] | several | - | ACAA2 | -
(No21) | 4.6296e-05 prot_Q4G176 [extracellular] + pmet_HMR_6484 [mitochondria] -> 9-carboxy-alpha-chromanol [mitochondria] + acetyl-CoA [mitochondria] + AMP [mitochondria] + 2 H+ [mitochondria] + H2O2 [mitochondria] + NADH [mitochondria] + PPi [mitochondria] | several | - | ACSF3 | -
(No22) | 8.4175e-07 prot_Q8N9L9 [extracellular] + pmet_HMR_6484 [mitochondria] -> 9-carboxy-alpha-chromanol [mitochondria] + acetyl-CoA [mitochondria] + AMP [mitochondria] + 2 H+ [mitochondria] + H2O2 [mitochondria] + NADH [mitochondria] + PPi [mitochondria] | several | - | ACOT4 | -
(No23) | 8.4175e-07 prot_Q86TX2 [extracellular] + pmet_HMR_6484 [mitochondria] -> 9-carboxy-alpha-chromanol [mitochondria] + acetyl-CoA [mitochondria] + AMP [mitochondria] + 2 H+ [mitochondria] + H2O2 [mitochondria] + NADH [mitochondria] + PPi [mitochondria] | several | - | ACOT1 | -
(No24) | 4.5612e-06 prot_Q9UHK6 [extracellular] + pmet_HMR_6484 [mitochondria] -> 9-carboxy-alpha-chromanol [mitochondria] + acetyl-CoA [mitochondria] + AMP [mitochondria] + 2 H+ [mitochondria] + H2O2 [mitochondria] + NADH [mitochondria] + PPi [mitochondria] | several | - | AMACR | -
(arm) | alpha-tocotrienol + H+ + NADPH + O2 -> pmet_HMR_6427 | endoplasmic reticulum | - | CYP4F11 or CYP4F22 or CYP4F2 or CYP4F8 or CYP4F3 | -
(No1) | 0.0006065 prot_Q9HBI6 [extracellular] + pmet_HMR_6427 [endoplasmic reticulum] -> 13-hydroxy-alpha-tocotrienol [endoplasmic reticulum] + H2O [endoplasmic reticulum] + NADP+ [endoplasmic reticulum] | several | - | CYP4F11 | -
(arm) | 13-hydroxy-alpha-tocotrienol + H+ + 2 NADPH + 2 O2 -> pmet_HMR_6429 | endoplasmic reticulum | - | CYP4F11 or CYP4F22 or CYP4F2 or CYP4F8 or CYP4F3 | -
(No1) | 0.0006065 prot_Q9HBI6 [extracellular] + pmet_HMR_6429 [endoplasmic reticulum] -> 13-carboxy-alpha-tocotrienol [endoplasmic reticulum] + 3 H2O [endoplasmic reticulum] + 2 NADP+ [endoplasmic reticulum] | several | - | CYP4F11 | -
(No2) | 0.00021617 prot_Q6NT55 [extracellular] + pmet_HMR_6429 [endoplasmic reticulum] -> 13-carboxy-alpha-tocotrienol [endoplasmic reticulum] + 3 H2O [endoplasmic reticulum] + 2 NADP+ [endoplasmic reticulum] | several | - | CYP4F22 | -
(No3) | 0.0006065 prot_P78329 [extracellular] + pmet_HMR_6429 [endoplasmic reticulum] -> 13-carboxy-alpha-tocotrienol [endoplasmic reticulum] + 3 H2O [endoplasmic reticulum] + 2 NADP+ [endoplasmic reticulum] | several | - | CYP4F2 | -
(No4) | 4.3573e-05 prot_P98187 [extracellular] + pmet_HMR_6429 [endoplasmic reticulum] -> 13-carboxy-alpha-tocotrienol [endoplasmic reticulum] + 3 H2O [endoplasmic reticulum] + 2 NADP+ [endoplasmic reticulum] | several | - | CYP4F8 | -
(No5) | 9.1075e-06 prot_Q08477 [extracellular] + pmet_HMR_6429 [endoplasmic reticulum] -> 13-carboxy-alpha-tocotrienol [endoplasmic reticulum] + 3 H2O [endoplasmic reticulum] + 2 NADP+ [endoplasmic reticulum] | several | - | CYP4F3 | -
(No2) | 0.00010808 prot_Q6NT55 [extracellular] + pmet_HMR_6427 [endoplasmic reticulum] -> 13-hydroxy-alpha-tocotrienol [endoplasmic reticulum] + H2O [endoplasmic reticulum] + NADP+ [endoplasmic reticulum] | several | - | CYP4F22 | -
(No3) | 0.0006065 prot_P78329 [extracellular] + pmet_HMR_6427 [endoplasmic reticulum] -> 13-hydroxy-alpha-tocotrienol [endoplasmic reticulum] + H2O [endoplasmic reticulum] + NADP+ [endoplasmic reticulum] | several | - | CYP4F2 | -
(No4) | 2.1786e-05 prot_P98187 [extracellular] + pmet_HMR_6427 [endoplasmic reticulum] -> 13-hydroxy-alpha-tocotrienol [endoplasmic reticulum] + H2O [endoplasmic reticulum] + NADP+ [endoplasmic reticulum] | several | - | CYP4F8 | -
(No5) | 9.1075e-06 prot_Q08477 [extracellular] + pmet_HMR_6427 [endoplasmic reticulum] -> 13-hydroxy-alpha-tocotrienol [endoplasmic reticulum] + H2O [endoplasmic reticulum] + NADP+ [endoplasmic reticulum] | several | - | CYP4F3 | -
(arm) | 13-carboxy-alpha-tocotrienol + ATP + CoA + 2 H2O + NAD+ -> pmet_HMR_6432 | mitochondria | - | ACAA1 or HSD17B10 or HADHA or ACOX3 or ACOT7 or ACOT8 or ACOT2 or ECHS1 or SLC27A1 or HSD17B4 or BAAT or HADHB or HADH or SLC27A2 or SLC27A3 or AASDH or ACOX1 or ACSF2 or SLC27A4 or ACAA2 or ACSF3 or ACOT4 or ACOT1 or AMACR | -
(No1) | 1.8769e-05 prot_P09110 [extracellular] + pmet_HMR_6432 [mitochondria] -> 11-carboxy-alpha-tocotrienol [mitochondria] + AMP [mitochondria] + 2 H+ [mitochondria] + NADH [mitochondria] + PPi [mitochondria] + propanoyl-CoA [mitochondria] | several | - | ACAA1 | -
(arm) | 11-carboxy-alpha-tocotrienol + ATP + CoA + 2 H2O + NAD+ + O2 -> pmet_HMR_6433 | mitochondria | - | ACAA1 or HSD17B10 or HADHA or ACOX3 or ACOT7 or ACOT8 or DECR1 or ACOT2 or ECHS1 or SLC27A1 or HSD17B4 or BAAT or HADHB or HADH or SLC27A2 or SLC27A3 or AASDH or ACOX1 or ACSF2 or SLC27A4 or ACAA2 or ECI1 or ACSF3 or ACOT4 or ACOT1 or ECI2 or AMACR or DECR2 | -
(No1) | 1.8769e-05 prot_P09110 [extracellular] + pmet_HMR_6433 [mitochondria] -> 9-carboxy-alpha-tocotrienol [mitochondria] + acetyl-CoA [mitochondria] + AMP [mitochondria] + 2 H+ [mitochondria] + H2O2 [mitochondria] + NADH [mitochondria] + PPi [mitochondria] | several | - | ACAA1 | -
HMR_6434 | 9-carboxy-alpha-tocotrienol + ATP + CoA + 2 H2O + NAD+ -> 7-carboxy-alpha-tocotrienol + AMP + 2 H+ + NADH + PPi + propanoyl-CoA | mitochondria | - | - | -
(arm) | 7-carboxy-alpha-tocotrienol + ATP + CoA + 2 H2O + O2 -> pmet_HMR_6435 | mitochondria | - | ACAA1 or HSD17B10 or HADHA or ACOX3 or ACOT7 or ACOT8 or DECR1 or ACOT2 or ECHS1 or SLC27A1 or HSD17B4 or BAAT or HADHB or HADH or SLC27A2 or SLC27A3 or AASDH or ACOX1 or ACSF2 or SLC27A4 or ACAA2 or ECI1 or ACSF3 or ACOT4 or ACOT1 or ECI2 or AMACR or DECR2 | -
(No1) | 1.8769e-05 prot_P09110 [extracellular] + pmet_HMR_6435 [mitochondria] -> 5-carboxy-alpha-chromanol [mitochondria] + acetyl-CoA [mitochondria] + AMP [mitochondria] + H+ [mitochondria] + H2O2 [mitochondria] + PPi [mitochondria] | several | - | ACAA1 | -
(No2) | 1.5288e-07 prot_Q99714 [extracellular] + pmet_HMR_6435 [mitochondria] -> 5-carboxy-alpha-chromanol [mitochondria] + acetyl-CoA [mitochondria] + AMP [mitochondria] + H+ [mitochondria] + H2O2 [mitochondria] + PPi [mitochondria] | several | - | HSD17B10 | -
(No3) | 2.3837e-06 prot_P40939 [extracellular] + pmet_HMR_6435 [mitochondria] -> 5-carboxy-alpha-chromanol [mitochondria] + acetyl-CoA [mitochondria] + AMP [mitochondria] + H+ [mitochondria] + H2O2 [mitochondria] + PPi [mitochondria] | several | - | HADHA | -
(No4) | 12.8601 prot_O15254 [extracellular] + pmet_HMR_6435 [mitochondria] -> 5-carboxy-alpha-chromanol [mitochondria] + acetyl-CoA [mitochondria] + AMP [mitochondria] + H+ [mitochondria] + H2O2 [mitochondria] + PPi [mitochondria] | several | - | ACOX3 | -
(No5) | 8.4175e-07 prot_O00154 [extracellular] + pmet_HMR_6435 [mitochondria] -> 5-carboxy-alpha-chromanol [mitochondria] + acetyl-CoA [mitochondria] + AMP [mitochondria] + H+ [mitochondria] + H2O2 [mitochondria] + PPi [mitochondria] | several | - | ACOT7 | -
(No6) | 1.5964e-07 prot_O14734 [extracellular] + pmet_HMR_6435 [mitochondria] -> 5-carboxy-alpha-chromanol [mitochondria] + acetyl-CoA [mitochondria] + AMP [mitochondria] + H+ [mitochondria] + H2O2 [mitochondria] + PPi [mitochondria] | several | - | ACOT8 | -
(No7) | 6.4094e-05 prot_Q16698 [extracellular] + pmet_HMR_6435 [mitochondria] -> 5-carboxy-alpha-chromanol [mitochondria] + acetyl-CoA [mitochondria] + AMP [mitochondria] + H+ [mitochondria] + H2O2 [mitochondria] + PPi [mitochondria] | several | - | DECR1 | -
(No8) | 8.4175e-07 prot_P49753 [extracellular] + pmet_HMR_6435 [mitochondria] -> 5-carboxy-alpha-chromanol [mitochondria] + acetyl-CoA [mitochondria] + AMP [mitochondria] + H+ [mitochondria] + H2O2 [mitochondria] + PPi [mitochondria] | several | - | ACOT2 | -
(No9) | 4.9017e-08 prot_P30084 [extracellular] + pmet_HMR_6435 [mitochondria] -> 5-carboxy-alpha-chromanol [mitochondria] + acetyl-CoA [mitochondria] + AMP [mitochondria] + H+ [mitochondria] + H2O2 [mitochondria] + PPi [mitochondria] | several | - | ECHS1 | -
(No10) | 4.6296e-05 prot_Q6PCB7 [extracellular] + pmet_HMR_6435 [mitochondria] -> 5-carboxy-alpha-chromanol [mitochondria] + acetyl-CoA [mitochondria] + AMP [mitochondria] + H+ [mitochondria] + H2O2 [mitochondria] + PPi [mitochondria] | several | - | SLC27A1 | -
(No11) | 3.858e-09 prot_P51659 [extracellular] + pmet_HMR_6435 [mitochondria] -> 5-carboxy-alpha-chromanol [mitochondria] + acetyl-CoA [mitochondria] + AMP [mitochondria] + H+ [mitochondria] + H2O2 [mitochondria] + PPi [mitochondria] | several | - | HSD17B4 | -
(No12) | 8.4175e-07 prot_Q14032 [extracellular] + pmet_HMR_6435 [mitochondria] -> 5-carboxy-alpha-chromanol [mitochondria] + acetyl-CoA [mitochondria] + AMP [mitochondria] + H+ [mitochondria] + H2O2 [mitochondria] + PPi [mitochondria] | several | - | BAAT | -
(No13) | 1.8769e-05 prot_P55084 [extracellular] + pmet_HMR_6435 [mitochondria] -> 5-carboxy-alpha-chromanol [mitochondria] + acetyl-CoA [mitochondria] + AMP [mitochondria] + H+ [mitochondria] + H2O2 [mitochondria] + PPi [mitochondria] | several | - | HADHB | -
(No14) | 1.5288e-07 prot_Q16836 [extracellular] + pmet_HMR_6435 [mitochondria] -> 5-carboxy-alpha-chromanol [mitochondria] + acetyl-CoA [mitochondria] + AMP [mitochondria] + H+ [mitochondria] + H2O2 [mitochondria] + PPi [mitochondria] | several | - | HADH | -
(No15) | 0.0095785 prot_O14975 [extracellular] + pmet_HMR_6435 [mitochondria] -> 5-carboxy-alpha-chromanol [mitochondria] + acetyl-CoA [mitochondria] + AMP [mitochondria] + H+ [mitochondria] + H2O2 [mitochondria] + PPi [mitochondria] | several | - | SLC27A2 | -
(No16) | 4.6296e-05 prot_Q5K4L6 [extracellular] + pmet_HMR_6435 [mitochondria] -> 5-carboxy-alpha-chromanol [mitochondria] + acetyl-CoA [mitochondria] + AMP [mitochondria] + H+ [mitochondria] + H2O2 [mitochondria] + PPi [mitochondria] | several | - | SLC27A3 | -
(No17) | 4.6296e-05 prot_Q4L235 [extracellular] + pmet_HMR_6435 [mitochondria] -> 5-carboxy-alpha-chromanol [mitochondria] + acetyl-CoA [mitochondria] + AMP [mitochondria] + H+ [mitochondria] + H2O2 [mitochondria] + PPi [mitochondria] | several | - | AASDH | -
(No18) | 12.8601 prot_Q15067 [extracellular] + pmet_HMR_6435 [mitochondria] -> 5-carboxy-alpha-chromanol [mitochondria] + acetyl-CoA [mitochondria] + AMP [mitochondria] + H+ [mitochondria] + H2O2 [mitochondria] + PPi [mitochondria] | several | - | ACOX1 | -
(No19) | 4.6296e-05 prot_Q96CM8 [extracellular] + pmet_HMR_6435 [mitochondria] -> 5-carboxy-alpha-chromanol [mitochondria] + acetyl-CoA [mitochondria] + AMP [mitochondria] + H+ [mitochondria] + H2O2 [mitochondria] + PPi [mitochondria] | several | - | ACSF2 | -
(No20) | 4.6296e-05 prot_Q6P1M0 [extracellular] + pmet_HMR_6435 [mitochondria] -> 5-carboxy-alpha-chromanol [mitochondria] + acetyl-CoA [mitochondria] + AMP [mitochondria] + H+ [mitochondria] + H2O2 [mitochondria] + PPi [mitochondria] | several | - | SLC27A4 | -
(No21) | 1.8769e-05 prot_P42765 [extracellular] + pmet_HMR_6435 [mitochondria] -> 5-carboxy-alpha-chromanol [mitochondria] + acetyl-CoA [mitochondria] + AMP [mitochondria] + H+ [mitochondria] + H2O2 [mitochondria] + PPi [mitochondria] | several | - | ACAA2 | -
(No22) | 1.0175e-05 prot_P42126 [extracellular] + pmet_HMR_6435 [mitochondria] -> 5-carboxy-alpha-chromanol [mitochondria] + acetyl-CoA [mitochondria] + AMP [mitochondria] + H+ [mitochondria] + H2O2 [mitochondria] + PPi [mitochondria] | several | - | ECI1 | -
(No23) | 4.6296e-05 prot_Q4G176 [extracellular] + pmet_HMR_6435 [mitochondria] -> 5-carboxy-alpha-chromanol [mitochondria] + acetyl-CoA [mitochondria] + AMP [mitochondria] + H+ [mitochondria] + H2O2 [mitochondria] + PPi [mitochondria] | several | - | ACSF3 | -
(No24) | 8.4175e-07 prot_Q8N9L9 [extracellular] + pmet_HMR_6435 [mitochondria] -> 5-carboxy-alpha-chromanol [mitochondria] + acetyl-CoA [mitochondria] + AMP [mitochondria] + H+ [mitochondria] + H2O2 [mitochondria] + PPi [mitochondria] | several | - | ACOT4 | -
(No25) | 8.4175e-07 prot_Q86TX2 [extracellular] + pmet_HMR_6435 [mitochondria] -> 5-carboxy-alpha-chromanol [mitochondria] + acetyl-CoA [mitochondria] + AMP [mitochondria] + H+ [mitochondria] + H2O2 [mitochondria] + PPi [mitochondria] | several | - | ACOT1 | -
(No26) | 1.0175e-05 prot_O75521 [extracellular] + pmet_HMR_6435 [mitochondria] -> 5-carboxy-alpha-chromanol [mitochondria] + acetyl-CoA [mitochondria] + AMP [mitochondria] + H+ [mitochondria] + H2O2 [mitochondria] + PPi [mitochondria] | several | - | ECI2 | -
(No27) | 4.5612e-06 prot_Q9UHK6 [extracellular] + pmet_HMR_6435 [mitochondria] -> 5-carboxy-alpha-chromanol [mitochondria] + acetyl-CoA [mitochondria] + AMP [mitochondria] + H+ [mitochondria] + H2O2 [mitochondria] + PPi [mitochondria] | several | - | AMACR | -
(No28) | 6.4094e-05 prot_Q9NUI1 [extracellular] + pmet_HMR_6435 [mitochondria] -> 5-carboxy-alpha-chromanol [mitochondria] + acetyl-CoA [mitochondria] + AMP [mitochondria] + H+ [mitochondria] + H2O2 [mitochondria] + PPi [mitochondria] | several | - | DECR2 | -
(No2) | 1.5288e-07 prot_Q99714 [extracellular] + pmet_HMR_6433 [mitochondria] -> 9-carboxy-alpha-tocotrienol [mitochondria] + acetyl-CoA [mitochondria] + AMP [mitochondria] + 2 H+ [mitochondria] + H2O2 [mitochondria] + NADH [mitochondria] + PPi [mitochondria] | several | - | HSD17B10 | -
(No3) | 2.3837e-06 prot_P40939 [extracellular] + pmet_HMR_6433 [mitochondria] -> 9-carboxy-alpha-tocotrienol [mitochondria] + acetyl-CoA [mitochondria] + AMP [mitochondria] + 2 H+ [mitochondria] + H2O2 [mitochondria] + NADH [mitochondria] + PPi [mitochondria] | several | - | HADHA | -
(No4) | 12.8601 prot_O15254 [extracellular] + pmet_HMR_6433 [mitochondria] -> 9-carboxy-alpha-tocotrienol [mitochondria] + acetyl-CoA [mitochondria] + AMP [mitochondria] + 2 H+ [mitochondria] + H2O2 [mitochondria] + NADH [mitochondria] + PPi [mitochondria] | several | - | ACOX3 | -
(No5) | 8.4175e-07 prot_O00154 [extracellular] + pmet_HMR_6433 [mitochondria] -> 9-carboxy-alpha-tocotrienol [mitochondria] + acetyl-CoA [mitochondria] + AMP [mitochondria] + 2 H+ [mitochondria] + H2O2 [mitochondria] + NADH [mitochondria] + PPi [mitochondria] | several | - | ACOT7 | -
(No6) | 1.5964e-07 prot_O14734 [extracellular] + pmet_HMR_6433 [mitochondria] -> 9-carboxy-alpha-tocotrienol [mitochondria] + acetyl-CoA [mitochondria] + AMP [mitochondria] + 2 H+ [mitochondria] + H2O2 [mitochondria] + NADH [mitochondria] + PPi [mitochondria] | several | - | ACOT8 | -
(No7) | 6.4094e-05 prot_Q16698 [extracellular] + pmet_HMR_6433 [mitochondria] -> 9-carboxy-alpha-tocotrienol [mitochondria] + acetyl-CoA [mitochondria] + AMP [mitochondria] + 2 H+ [mitochondria] + H2O2 [mitochondria] + NADH [mitochondria] + PPi [mitochondria] | several | - | DECR1 | -
(No8) | 8.4175e-07 prot_P49753 [extracellular] + pmet_HMR_6433 [mitochondria] -> 9-carboxy-alpha-tocotrienol [mitochondria] + acetyl-CoA [mitochondria] + AMP [mitochondria] + 2 H+ [mitochondria] + H2O2 [mitochondria] + NADH [mitochondria] + PPi [mitochondria] | several | - | ACOT2 | -
(No9) | 4.9017e-08 prot_P30084 [extracellular] + pmet_HMR_6433 [mitochondria] -> 9-carboxy-alpha-tocotrienol [mitochondria] + acetyl-CoA [mitochondria] + AMP [mitochondria] + 2 H+ [mitochondria] + H2O2 [mitochondria] + NADH [mitochondria] + PPi [mitochondria] | several | - | ECHS1 | -
(No10) | 4.6296e-05 prot_Q6PCB7 [extracellular] + pmet_HMR_6433 [mitochondria] -> 9-carboxy-alpha-tocotrienol [mitochondria] + acetyl-CoA [mitochondria] + AMP [mitochondria] + 2 H+ [mitochondria] + H2O2 [mitochondria] + NADH [mitochondria] + PPi [mitochondria] | several | - | SLC27A1 | -
(No11) | 1.4172e-06 prot_P51659 [extracellular] + pmet_HMR_6433 [mitochondria] -> 9-carboxy-alpha-tocotrienol [mitochondria] + acetyl-CoA [mitochondria] + AMP [mitochondria] + 2 H+ [mitochondria] + H2O2 [mitochondria] + NADH [mitochondria] + PPi [mitochondria] | several | - | HSD17B4 | -
(No12) | 8.4175e-07 prot_Q14032 [extracellular] + pmet_HMR_6433 [mitochondria] -> 9-carboxy-alpha-tocotrienol [mitochondria] + acetyl-CoA [mitochondria] + AMP [mitochondria] + 2 H+ [mitochondria] + H2O2 [mitochondria] + NADH [mitochondria] + PPi [mitochondria] | several | - | BAAT | -
(No13) | 1.8769e-05 prot_P55084 [extracellular] + pmet_HMR_6433 [mitochondria] -> 9-carboxy-alpha-tocotrienol [mitochondria] + acetyl-CoA [mitochondria] + AMP [mitochondria] + 2 H+ [mitochondria] + H2O2 [mitochondria] + NADH [mitochondria] + PPi [mitochondria] | several | - | HADHB | -
(No14) | 1.5288e-07 prot_Q16836 [extracellular] + pmet_HMR_6433 [mitochondria] -> 9-carboxy-alpha-tocotrienol [mitochondria] + acetyl-CoA [mitochondria] + AMP [mitochondria] + 2 H+ [mitochondria] + H2O2 [mitochondria] + NADH [mitochondria] + PPi [mitochondria] | several | - | HADH | -
(No15) | 0.0095785 prot_O14975 [extracellular] + pmet_HMR_6433 [mitochondria] -> 9-carboxy-alpha-tocotrienol [mitochondria] + acetyl-CoA [mitochondria] + AMP [mitochondria] + 2 H+ [mitochondria] + H2O2 [mitochondria] + NADH [mitochondria] + PPi [mitochondria] | several | - | SLC27A2 | -
(No16) | 4.6296e-05 prot_Q5K4L6 [extracellular] + pmet_HMR_6433 [mitochondria] -> 9-carboxy-alpha-tocotrienol [mitochondria] + acetyl-CoA [mitochondria] + AMP [mitochondria] + 2 H+ [mitochondria] + H2O2 [mitochondria] + NADH [mitochondria] + PPi [mitochondria] | several | - | SLC27A3 | -
(No17) | 4.6296e-05 prot_Q4L235 [extracellular] + pmet_HMR_6433 [mitochondria] -> 9-carboxy-alpha-tocotrienol [mitochondria] + acetyl-CoA [mitochondria] + AMP [mitochondria] + 2 H+ [mitochondria] + H2O2 [mitochondria] + NADH [mitochondria] + PPi [mitochondria] | several | - | AASDH | -
(No18) | 12.8601 prot_Q15067 [extracellular] + pmet_HMR_6433 [mitochondria] -> 9-carboxy-alpha-tocotrienol [mitochondria] + acetyl-CoA [mitochondria] + AMP [mitochondria] + 2 H+ [mitochondria] + H2O2 [mitochondria] + NADH [mitochondria] + PPi [mitochondria] | several | - | ACOX1 | -
(No19) | 4.6296e-05 prot_Q96CM8 [extracellular] + pmet_HMR_6433 [mitochondria] -> 9-carboxy-alpha-tocotrienol [mitochondria] + acetyl-CoA [mitochondria] + AMP [mitochondria] + 2 H+ [mitochondria] + H2O2 [mitochondria] + NADH [mitochondria] + PPi [mitochondria] | several | - | ACSF2 | -
(No20) | 4.6296e-05 prot_Q6P1M0 [extracellular] + pmet_HMR_6433 [mitochondria] -> 9-carboxy-alpha-tocotrienol [mitochondria] + acetyl-CoA [mitochondria] + AMP [mitochondria] + 2 H+ [mitochondria] + H2O2 [mitochondria] + NADH [mitochondria] + PPi [mitochondria] | several | - | SLC27A4 | -
(No21) | 1.8769e-05 prot_P42765 [extracellular] + pmet_HMR_6433 [mitochondria] -> 9-carboxy-alpha-tocotrienol [mitochondria] + acetyl-CoA [mitochondria] + AMP [mitochondria] + 2 H+ [mitochondria] + H2O2 [mitochondria] + NADH [mitochondria] + PPi [mitochondria] | several | - | ACAA2 | -
(No22) | 1.0175e-05 prot_P42126 [extracellular] + pmet_HMR_6433 [mitochondria] -> 9-carboxy-alpha-tocotrienol [mitochondria] + acetyl-CoA [mitochondria] + AMP [mitochondria] + 2 H+ [mitochondria] + H2O2 [mitochondria] + NADH [mitochondria] + PPi [mitochondria] | several | - | ECI1 | -